Pathway: Carbon fixation pathways in prokaryotes - Marinomonas sp. RS-M-Aa-14
KEGG pathway mrsm00720
Organism: Marinomonas sp. RS-M-Aa-14 (Prokaryotes > Bacteria > other Gammaproteobacteria > Marinomonas)
Genes are placed on KEGG's reference pathway by orthology. The organism may not use every step.
Only part of this genome's gene assignments is listed here.
Class: Metabolism > Energy metabolism

## Reactions
* Succinate => Succinyl-CoA. ATP + Succinate + CoA <=> ADP + Orthophosphate + Succinyl-CoA (R00405, EC 6.2.1.5). Catalysed by succinyl-CoA synthetase alpha subunit: sucD (ACJ3XJ_02560); succinyl-CoA synthetase beta subunit: sucC (ACJ3XJ_02555).
* Acetate => Acetyl-CoA. ATP + Acetate + CoA <=> AMP + Diphosphate + Acetyl-CoA (R00235, EC 6.2.1.1). Catalysed by acetyl-CoA synthetase: acs (ACJ3XJ_01620).
